One subsystem of Lactobacillus rhamnosus strain BFE5264 (Tjmoutinho/Lactobacillus), a genome-scale metabolic model of Lacticaseibacillus rhamnosus: 3 reactions and 2 genes.
The model file names no subsystems; reactions are grouped by the subsystem or pathway that their identifiers have in BiGG, VMH, KEGG or MetaCyc, so a group may be only a fragment of its pathway.

1. 4-hydroxy-5-phenyltetrahydro-1,3-oxazin-2-one:NAD+ oxidoreductase, EC 1.1.1.1
   NAD + 4-Hydroxy-5-phenyltetrahydro-1,3-oxazin-2-one ⇌ NADH + H+ + 5-Phenyl-1,3-oxazinane-2,4-dione  (cytosol)
   Genes: 47715_._247_._peg_._1974 or 47715_._247_._peg_._2970

2. alcophosphamide:NAD+ oxidoreductase, EC 1.1.1.1
   NADH + H+ + Aldophosphamide ⇌ NAD + Alcophosphamide  (cytosol)
   Genes: 47715_._247_._peg_._1974 or 47715_._247_._peg_._2970

3. 2-phenyl-1,3-propanediol monocarbamate:NAD+ oxidoreductase, EC 1.1.1.1
   NAD + 2-Phenyl-1,3-propanediol monocarbamate ⇌ NADH + H+ + 3-Carbamoyl-2-phenylpropionaldehyde  (cytosol)
   Genes: 47715_._247_._peg_._1974 or 47715_._247_._peg_._2970

Genes: 47715_._247_._peg_._1974, 47715_._247_._peg_._2970

Subsystem: Drug metabolism - cytochrome P450